Cyanoamino acid metabolism in Propionibacterium acnes HL096PA1
Subsystem of Path2Models BMID000000142434, a genome-scale metabolic model of Propionibacterium acnes HL096PA1. It holds 3 reactions and 3 genes.
The model assigns no subsystems; reactions are grouped by the KEGG pathway of their KEGG reaction, so a group may be only a fragment of its pathway. Arrows are two-way because the pipeline did not curate directions.

reaction | equation | compartment | EC | gene rule | PMID
MNXR2619_i: 5,10-Methylenetetrahydrofolate:glycine hydroxymethyltransferase | (6R)-5,10-methylenetetrahydrofolate + H2O + glycine ⇌ L-serine + (6S)-5,6,7,8-tetrahydrofolate | intracellular | 2.1.2.1 | PAGK_0389 or PAGK_1384 | -
MNXR842_i: L-Asparagine amidohydrolase | NH4(+) + L-aspartate(1-) ⇌ L-asparagine zwitterion + H2O | intracellular | 3.5.1.1, 3.5.1.38, 3.5.5.4 | PAGK_0387 | -
MNXR844_i: L-aspartate:ammonia ligase (AMP-forming) | H(+) + diphosphate(3-) + AMP + L-asparagine zwitterion ⇌ NH4(+) + ATP + L-aspartate(1-) | intracellular | 6.3.1.1, 6.3.5.4 | PAGK_0387 | -